aerobic respiration I (cytochrome c) in Isoalcanivorax pacificus
Subsystem of Alcanivorax-pacificus (paromita98/RECONSTRUCTION-OF-GENOME-SCALE-METABOLIC-MODEL), a genome-scale metabolic model of Isoalcanivorax pacificus. It holds 24 reactions and 16 genes.

1. NADH dehydrogenase (ubiquinone-8 & 3 protons) (periplasm) (rxn08972_c0), EC 7.1.1.2, 1.6.5.3
   5 H+ [cytosol] + NADH [cytosol] + Ubiquinone-8 [cytosol] <-> NAD [cytosol] + 4 H+ [extracellular space] + Ubiquinol-8 [cytosol]
   Genes: NZ_CP004387_1_2672573_2674123

2. dihydronicotinamide adenine dinucleotide-coenzyme Q reductase (rxn08975_c0), EC 7.1.1.2, 1.6.5.3
   H+ + NADH + Ubiquinone-8 -> NAD + Ubiquinol-8  (cytosol)
   Genes: NZ_CP004387_1_2672573_2674123

3. Complex I dehydrogenase (rxn09523_c0), EC 7.1.1.2, 1.6.5.3
   H+ + NADH + Ubiquinone-6 -> NAD + Ubiquinol-6  (cytosol)
   Genes: NZ_CP004387_1_2672573_2674123

4. ubiquinol---cytochrome-c reductase (rxn12750_c0), EC 7.1.1.8, 1.10.2.2
   2 Cytochrome c3+ [extracellular space] + Ubiquinol-8 [extracellular space] -> 2 H+ [cytosol] + 2 Cytochrome c2+ [extracellular space] + Ubiquinone-8 [extracellular space]
   Genes: NZ_CP004387_1_1003166_1004425

5. NADH dehydrogenase (methylmenaquinone-7 & 4 protons) (rxn13729_c0), EC 7.1.1.2, 1.6.5.3
   5 H+ [cytosol] + NADH [cytosol] + methylmenaquinone 7 [cytosol] <-> NAD [cytosol] + 4 H+ [extracellular space] + methymenaquinol 7 [cytosol]
   Genes: NZ_CP004387_1_2672573_2674123

6. Ferrocytochrome-c:oxygen oxidoreductase (rxn00058_c0), EC 1.9.3.1
   4 H+ + O2 + 4 Cytochrome c2+ -> 2 H2O + 4 Cytochrome c3+  (cytosol)
   Genes: (NZ_CP004387_1_3044292_3045878 or NZ_CP004387_1_3335259_3333538 or NZ_CP004387_1_4096018_4098015 or NZ_CP004387_1_520899_519472) and NZ_CP004387_1_3046533_3047348

7. Ubiquinol:ferricytochrome-c oxidoreductase (rxn06106_c0), EC 7.1.1.8, 1.10.2.2
   2 Cytochrome c3+ + QH2 -> 2 H+ + 2 Cytochrome c2+ + Q  (cytosol)
   Genes: NZ_CP004387_1_1003166_1004425

8. cytochrome-c reductase (menaquinol 7: 3 protons) (rxn10044_c0), EC 7.1.1.8, 1.10.2.2
   H+ [cytosol] + 2 Cytochrome c3+ [cytosol] + mql7 [cytosol] <-> 2 Cytochrome c2+ [cytosol] + 3 H+ [extracellular space] + Menaquinone 7 [cytosol]
   Genes: NZ_CP004387_1_1003166_1004425

9. quinone reductase (rxn05747_c0), EC 7.1.1.2, 1.6.5.3
   H+ + NADH + Menaquinone 7 -> NAD + mql7  (cytosol)
   Genes: NZ_CP004387_1_2672573_2674123 or NZ_CP004387_1_3885509_3886102

10. NADH dehydrogenase (menaquinone-7 & 4 protons) (rxn13727_c0), EC 7.1.1.2, 1.6.5.3
   5 H+ [cytosol] + NADH [cytosol] + Menaquinone 7 [cytosol] -> NAD [cytosol] + 4 H+ [extracellular space] + mql7 [cytosol]
   Genes: NZ_CP004387_1_2672573_2674123

11. NADH:ubiquinone oxidoreductase (rxn06108_c0), EC 7.1.1.2, 1.6.5.3
   H+ + NADH + Q -> NAD + QH2  (cytosol)
   Genes: (NZ_CP004387_1_2237000_2235786 and NZ_CP004387_1_2237654_2237043 and NZ_CP004387_1_2238341_2237721 and NZ_CP004387_1_2239140_2238376 and NZ_CP004387_1_2240390_2239161 and NZ_CP004387_1_2241739_2240396) or NZ_CP004387_1_2672573_2674123

12. cytochrome-c reductase (ubiquinol8: 4 protons translocated) (rxn13689_c0), EC 7.1.1.8, 1.10.2.2
   2 Cytochrome c3+ [cytosol] + Ubiquinol-8 [cytosol] -> 2 Cytochrome c2+ [cytosol] + 2 H+ [extracellular space] + Ubiquinone-8 [cytosol]
   Genes: NZ_CP004387_1_1003166_1004425

13. fumarate reductase (rxn08527_c0), EC 1.3.5.1
   Fumarate + Menaquinol 8 -> Succinate + Menaquinone 8  (cytosol)
   Genes: NZ_CP004387_1_1780771_1782543 or NZ_CP004387_1_1782562_1783269

14. fumarate reductase complex (i.e. FRD, involved in anaerobic respiration, repressed in aerobic respiration) (rxn09272_c0), EC 1.3.5.1
   Succinate + Ubiquinone-8 -> Fumarate + Ubiquinol-8  (cytosol)
   Genes: NZ_CP004387_1_1780771_1782543 or NZ_CP004387_1_1782562_1783269

15. fumarate reductase (rxn08528_c0), EC 1.3.5.1
   Fumarate + 2-Demethylmenaquinol 8 -> Succinate + 2-Demethylmenaquinone 8  (cytosol)
   Genes: NZ_CP004387_1_1780771_1782543 or NZ_CP004387_1_1782562_1783269

16. Succinic dehydrogenase (rxn09417_c0), EC 1.3.5.1
   Succinate + Ubiquinone-6 -> Fumarate + Ubiquinol-6  (cytosol)
   Genes: NZ_CP004387_1_1780771_1782543 or NZ_CP004387_1_1782562_1783269

17. succinate dehydrogenase (menaquinol 7:0 proton) (rxn13706_c0), EC 1.3.5.1
   Fumarate [cytosol] + mql7 [extracellular space] <-> Succinate [cytosol] + Menaquinone 7 [extracellular space]
   Genes: NZ_CP004387_1_1780771_1782543 or NZ_CP004387_1_1782562_1783269

18. succinate dehydrogenase (methylmenaquinol 7: 0proton) (rxn13707_c0), EC 1.3.5.1
   Fumarate [cytosol] + methymenaquinol 7 [extracellular space] -> Succinate [cytosol] + methylmenaquinone 7 [extracellular space]
   Genes: NZ_CP004387_1_1780771_1782543 or NZ_CP004387_1_1782562_1783269

19. quinone reductase (rxn08976_c0), EC 7.1.1.2, 1.6.5.3
   H+ + NADH + 2-Demethylmenaquinone 8 -> NAD + 2-Demethylmenaquinol 8  (cytosol)
   Genes: NZ_CP004387_1_2672573_2674123 or NZ_CP004387_1_3885509_3886102

20. NADH dehydrogenase (demethylmenaquinone-8 & 3 protons) (periplasm) (rxn08974_c0), EC 7.1.1.2, 1.6.5.3
   NAD [cytosol] + 3 H+ [extracellular space] + 2-Demethylmenaquinol 8 [cytosol] -> 4 H+ [cytosol] + NADH [cytosol] + 2-Demethylmenaquinone 8 [cytosol]
   Genes: NZ_CP004387_1_2672573_2674123

21. NADH dehydrogenase (demethylmenaquinone-8 & 2.8 protons) (rxn10124_c0), EC 7.1.1.2, 1.6.5.3
   3.8 H+ [cytosol] + NADH [cytosol] + 2-Demethylmenaquinone 8 [cytosol] -> NAD [cytosol] + 2.8 H+ [extracellular space] + 2-Demethylmenaquinol 8 [cytosol]
   Genes: NZ_CP004387_1_2672573_2674123

22. NADH dehydrogenase (menaquinone-8 & 0 protons) (rxn08971_c0), EC 7.1.1.2, 1.6.5.3
   H+ + NADH + Menaquinone 8 -> NAD + Menaquinol 8  (cytosol)
   Genes: NZ_CP004387_1_2672573_2674123

23. NADH dehydrogenase (menaquinone-8 & 3 protons) (periplasm) (rxn08973_c0), EC 7.1.1.2, 1.6.5.3
   NAD [cytosol] + 3 H+ [extracellular space] + Menaquinol 8 [cytosol] -> 4 H+ [cytosol] + NADH [cytosol] + Menaquinone 8 [cytosol]
   Genes: NZ_CP004387_1_2672573_2674123

24. NADH dehydrogenase (menaquinone-8 & 2 protons) (rxn10123_c0), EC 7.1.1.2, 1.6.5.3
   3 H+ [cytosol] + NADH [cytosol] + Menaquinone 8 [cytosol] -> NAD [cytosol] + 2 H+ [extracellular space] + Menaquinol 8 [cytosol]
   Genes: NZ_CP004387_1_2672573_2674123